One subsystem of SRR9274664.asm1 (Gibbons-Lab/2021_microbiome_course_data), a genome-scale metabolic model of an organism or community that the file does not name: 14 reactions and 14 genes.
The model file names no subsystems; reactions are grouped by the subsystem or pathway that their identifiers have in BiGG, VMH, KEGG or MetaCyc, so a group may be only a fragment of its pathway.

1. FRD, EC 1.3.5.1
   Flavin adenine dinucleotide reduced + Fumarate → Flavin adenine dinucleotide oxidized + Succinate  (cytosol)
   Genes: k141_31_41

2. Succinyl-CoA synthetase (ADP-forming), EC 6.2.1.5
   ATP + Coenzyme A + Succinate ⇌ ADP + Phosphate + Succinyl-CoA  (cytosol)
   Genes: k141_31_22

3. Fumarate reductase
   Fumarate + Menaquinol 8 → Menaquinone 8 + Succinate  (cytosol)
   Genes: k141_31_41

4. Fumarate reductase, EC 1.3.99.1
   2-Demethylmenaquinol 8 + Fumarate → 2-Demethylmenaquinone 8 + Succinate  (cytosol)
   Genes: k141_31_41

5. Fumarase, EC 4.2.1.2
   Fumarate + H2O ⇌ L-Malate  (cytosol)
   Genes: k141_21_45

6. Malate dehydrogenase, EC 1.1.1.299, 1.1.1.37
   L-Malate + Nicotinamide adenine dinucleotide ⇌ H+ + Nicotinamide adenine dinucleotide - reduced + Oxaloacetate  (cytosol)
   Genes: k141_15_257

7. Citrate synthase, EC 2.3.3.1, 2.3.3.16, 2.3.3.3
   Acetyl-CoA + H2O + Oxaloacetate → Citrate + Coenzyme A + H+  (cytosol)
   Genes: k141_15_74

8. Aconitate hydratase, EC 4.2.1.3
   Citrate ⇌ Isocitrate  (cytosol)
   Genes: k141_15_76 or (k141_17_55 and k141_17_56)

9. Aconitase (half-reaction B, Isocitrate hydro-lyase), EC 4.2.1.3
   Cis-Aconitate + H2O ⇌ Isocitrate  (cytosol)
   Genes: k141_15_76

10. Isocitrate dehydrogenase (NADP), EC 1.1.1.42
   Isocitrate + Nicotinamide adenine dinucleotide phosphate ⇌ 2-Oxoglutarate + CO2 + Nicotinamide adenine dinucleotide phosphate - reduced  (cytosol)
   Genes: k141_15_75

11. 2-Oxogluterate dehydrogenase, EC 1.2.1.52, 1.2.4.2, 1.8.1.4, 2.3.1.61
   2-Oxoglutarate + Coenzyme A + Nicotinamide adenine dinucleotide → CO2 + Nicotinamide adenine dinucleotide - reduced + Succinyl-CoA  (cytosol)
   Genes: k141_16_81 or k141_31_30

12. MNXR84838
   2-Oxoglutarate + Coenzyme A + 2 Oxidized ferredoxin → CO2 + 2 Reduced ferredoxin + H+ + Succinyl-CoA  (cytosol)
   Genes: k141_9_162 and k141_9_163

13. Aconitase (half-reaction A, Citrate hydro-lyase), EC 4.2.1.3
   Citrate ⇌ Cis-Aconitate + H2O  (cytosol)
   Genes: k141_15_76

14. Succinate dehydrogenase, EC 1.3.5.1
   Flavin adenine dinucleotide reduced + Fumarate → Flavin adenine dinucleotide oxidized + Succinate  (cytosol)
   Genes: k141_31_41 or k141_9_89

Genes: k141_15_76, k141_17_55, k141_17_56, k141_16_81, k141_31_30, k141_15_74, k141_31_41, k141_21_45, k141_15_75, k141_9_162, k141_9_163, k141_15_257, k141_9_89, k141_31_22

Subsystem: Citric Acid Cycle